A KEGG organism pathway
Organism: Candidatus Vidania fulgoroideorum (Prokaryotes > Bacteria > Betaproteobacteria > Vidania)
The steps and any description are KEGG's general ones. This genome's genes are matched to them by orthology.
Only part of this genome's gene assignments is listed here.

[Reaction sequence 1 (genes listed for only part of it)]
(1) Octanoyl-[acp] => [Lipoyl-carrier protein E2]-N6-octanoyl-L-lysine. Reaction R12427.
(2) [Lipoyl-carrier protein E2]-N6-octanoyl-L-lysine => Enzyme N6-(dihydrolipoyl)lysine. [Lipoyl-carrier protein E2]-N6-octanoyl-L-lysine + [Fe-S] cluster scaffold protein carrying a [4Fe-4S]2+ cluster + 2 S-Adenosyl-L-methionine + 2 Reduced [2Fe-2S] ferredoxin + 8 H+ <=> Enzyme N6-(dihydrolipoyl)lysine + [Fe-S] cluster scaffold protein + 2 Hydrogen sulfide + 4 Fe2+ + 2 L-Methionine + 2 5'-Deoxyadenosine + 2 Oxidized [2Fe-2S] ferredoxin (R12423, EC 2.8.1.8). Catalysed by lipoyl synthase: C9I84_152.
(3) From the substrate of step 1: Octanoyl-[acp] => [Glycine cleavage system H]-N6-octanoyl-L-lysine. Reaction R12428.
(4) [Glycine cleavage system H]-N6-octanoyl-L-lysine => Dihydrolipoylprotein. [Glycine cleavage system H]-N6-octanoyl-L-lysine + [Fe-S] cluster scaffold protein carrying a [4Fe-4S]2+ cluster + 2 S-Adenosyl-L-methionine + 2 Reduced [2Fe-2S] ferredoxin + 8 H+ <=> Dihydrolipoylprotein + [Fe-S] cluster scaffold protein + 2 Hydrogen sulfide + 4 Fe2+ + 2 L-Methionine + 2 5'-Deoxyadenosine + 2 Oxidized [2Fe-2S] ferredoxin (R12424, EC 2.8.1.8). Catalysed by lipoyl synthase: C9I84_152.

[Further reactions]
  L-Glutamate => L-Glutamyl-tRNA(Glu). tRNA(Glu) + L-Glutamate + ATP <=> L-Glutamyl-tRNA(Glu) + Diphosphate + AMP (R05578, EC 6.1.1.17). Catalysed by glutamyl-tRNA synthetase: C9I84_123.
  L-Glutamine => Carbamoyl phosphate. 2 ATP + L-Glutamine + HCO3- + H2O <=> 2 ADP + Orthophosphate + L-Glutamate + Carbamoyl phosphate (R00575, EC 6.3.5.5). Catalysed by carbamoyl-phosphate synthase large subunit: C9I84_076; carbamoyl-phosphate synthase small subunit: C9I84_075.
  Enzyme N6-(dihydrolipoyl)lysine <=> Enzyme N6-(lipoyl)lysine. Enzyme N6-(dihydrolipoyl)lysine + NAD+ <=> Enzyme N6-(lipoyl)lysine + NADH + H+ (R07618, EC 1.8.1.4). Catalysed by dihydrolipoyl dehydrogenase: C9I84_023.
  L-Cysteine => [Enzyme]-S-sulfanylcysteine. [Enzyme]-cysteine + L-Cysteine <=> [Enzyme]-S-sulfanylcysteine + L-Alanine (R07460, EC 2.8.1.7). Catalysed by cysteine desulfurase: C9I84_031.

Name of this pathway: Biosynthesis of cofactors - Candidatus Vidania fulgoroideorum
KEGG pathway vfg01240
Class: Pathway map
